iAN1128_hydrogen (SBGlab/PROMICON): Aminoacyl-tRNA biosynthesis
Organism: an organism or community that the file does not name
22 reactions and 73 genes.
The model file names no subsystems; reactions are grouped by the subsystem or pathway that their identifiers have in BiGG, VMH, KEGG or MetaCyc, so a group may be only a fragment of its pathway.

1. L-Alanine:tRNA(Ala) ligase (AMP-forming)
   ATP + L-Alanine + tRNA(Ala) → Diphosphate + AMP + L-Alanyl-tRNA + H  (cytosol)
   Genes: (RPA3487 and RPA-RNA41) or (RPA3487 and RPA-RNA45) or (RPA3487 and RPA-RNA48) or (RPA3487 and RPA-RNA57) or (RPA3487 and RPA-RNA58) or (RPA3487 and RPA-RNA6)

2. L-Arginine:tRNA(Arg) ligase (AMP-forming)
   ATP + tRNA(Arg) + L-Arginine → Diphosphate + AMP + L-Arginyl-tRNA + 2 H  (cytosol)
   Genes: (RPA2854 and RPA-RNA19) or (RPA2854 and RPA-RNA32) or (RPA2854 and RPA-RNA38) or (RPA2854 and RPA-RNA7) or (RPA2854 and RPA-RNA8)

3. L-Aspartate:tRNAAsp ligase (AMP-forming)
   ATP + tRNA(Asn) + L-Aspartate → Diphosphate + AMP + Aspartyl-tRNA(Asn)  (cytosol)
   Genes: RPA3043 and RPA-RNA30

4. Asp-tRNA(Asn):L-glutamine amido-ligase (ADP-forming)
   ATP + Aspartyl-tRNA(Asn) + L-Glutamine + H2O → ADP + Asparaginyl-tRNA(Asn) + L-Glutamate + 2 H + Orthophosphate  (cytosol)
   Genes: RPA3111 and RPA3104 and RPA3107

5. L-Glutamate:tRNA(Gln) ligase (AMP-forming)
   ATP + tRNA(Gln) + L-Glutamate → Diphosphate + AMP + Glu-tRNA(Gln)  (cytosol)
   Genes: (RPA2906 and RPA-RNA10) or (RPA2906 and RPA-RNA21)

6. Glu-tRNA(Gln):L-glutamine amido-ligase(ADP-forming)
   ATP + Glu-tRNA(Gln) + L-Glutamine + H2O → ADP + L-Glutaminyl-tRNA(Gln) + L-Glutamate + 2 H + Orthophosphate  (cytosol)
   Genes: RPA3111 and RPA3104 and RPA3107

7. L-Aspartate:tRNA(Asp) ligase (AMP-forming)
   ATP + tRNA(Asp) + L-Aspartate → Diphosphate + AMP + L-Aspartyl-tRNA(Asp)  (cytosol)
   Genes: RPA3043 and RPA-RNA28

8. L-Cysteine:tRNA(Cys) ligase (AMP-forming)
   ATP + tRNA(Cys) + L-Cysteine → Diphosphate + AMP + L-Cysteinyl-tRNA(Cys) + H  (cytosol)
   Genes: RPA1997 and RPA-RNA31

9. L-Glutamine:tRNA(Gln) ligase (AMP-forming)
   ATP + tRNA(Gln) + L-Glutamine → Diphosphate + AMP + L-Glutaminyl-tRNA(Gln) + H  (cytosol)
   Genes: (RPA2905 and RPA-RNA10) or (RPA2905 and RPA-RNA21)

10. glycine:tRNA(Gly) ligase (AMP-forming)
   ATP + Glycine + tRNA(Gly) → Diphosphate + AMP + Glycyl-tRNA(Gly) + H  (cytosol)
   Genes: (RPA1045 and RPA1047 and RPA-RNA24) or (RPA1045 and RPA1047 and RPA-RNA39) or (RPA1045 and RPA1047 and RPA-RNA42)

11. L-Histidine:tRNA(His) ligase (AMP-forming)
   ATP + tRNA(His) + L-Histidine → Diphosphate + AMP + L-Histidyl-tRNA(His) + H  (cytosol)
   Genes: RPA1178 and RPA-RNA49

12. L-Isoleucine:tRNA(Ile) ligase (AMP-forming)
   ATP + tRNA(Ile) + L-Isoleucine → Diphosphate + AMP + L-Isoleucyl-tRNA(Ile) + H  (cytosol)
   Genes: (RPA4377 and RPA-RNA44) or (RPA4377 and RPA-RNA47) or (RPA4377 and RPA-RNA57) or (RPA4377 and RPA-RNA58)

13. L-Leucine:tRNA(Leu) ligase (AMP-forming)
   ATP + tRNA(Leu) + L-Leucine → Diphosphate + AMP + L-Leucyl-tRNA(Leu) + H  (cytosol)
   Genes: (RPA0287 and RPA-RNA22) or (RPA0287 and RPA-RNA26) or (RPA0287 and RPA-RNA27) or (RPA0287 and RPA-RNA3) or (RPA0287 and RPA-RNA37)

14. L-Lysine:tRNALys ligase (AMP-forming)
   ATP + tRNA(Lys) + L-Lysine → Diphosphate + AMP + L-Lysyl-tRNA + 2 H  (cytosol)
   Genes: (RPA2514 and RPA-RNA15) or (RPA2514 and RPA-RNA29) or (RPA4685 and RPA-RNA15) or (RPA4685 and RPA-RNA29)

15. L-Methionine:tRNAMet ligase (AMP-forming)
   ATP + tRNA(Met) + L-Methionine → Diphosphate + AMP + L-Methionyl-tRNA (Met) + H  (cytosol)
   Genes: (RPA2777 and RPA-RNA12) or (RPA2777 and RPA-RNA13) or (RPA2777 and RPA-RNA14)

16. L-Phenylalanine:tRNA(Ala) ligase (AMP-forming)
   ATP + L-Phenylalanine + tRNA(Phe) → Diphosphate + AMP + L-Phenylalanyl-tRNA(Phe) + H  (cytosol)
   Genes: RPA0035 and RPA0037 and RPA-RNA46

17. L-proline:tRNA(Pro) ligase (AMP-forming)
   ATP + L-Proline + tRNA(Pro) → Diphosphate + AMP + L-Prolyl-tRNA(Pro) + H  (cytosol)
   Genes: (RPA2928 and RPA-RNA11) or (RPA2928 and RPA-RNA16) or (RPA2928 and RPA-RNA17)

18. L-Serine:tRNA(Ser) ligase (AMP-forming)
   ATP + L-Serine + tRNA(Ser) → Diphosphate + AMP + L-Seryl-tRNA(Ser) + H  (cytosol)
   Genes: (RPA2845 and RPA-RNA34) or (RPA2845 and RPA-RNA35) or (RPA2845 and RPA-RNA40) or (RPA2845 and RPA-RNA43)

19. L-Threonine:tRNA(Thr) ligase (AMP-forming)
   ATP + L-Threonine + tRNA(Thr) → Diphosphate + AMP + L-Threonyl-tRNA(Thr) + H  (cytosol)
   Genes: (RPA3406 and RPA-RNA2) or (RPA3406 and RPA-RNA20) or (RPA3406 and RPA-RNA4)

20. L-Tryptophan -tRNA(Trp) ligase (AMP-forming)
   ATP + L-Tryptophan + tRNA(Trp) → Diphosphate + AMP + L-Tryptophanyl-tRNA(Trp) + H  (cytosol)
   Genes: RPA0455 and RPA-RNA25

21. L-Tyrosine:tRNA(Tyr) ligase (AMP-forming)
   ATP + L-Tyrosine + tRNA(Tyr) → Diphosphate + AMP + L-Tyrosyl-tRNA(Tyr) + H  (cytosol)
   Genes: RPA2460 and RPA-RNA23

22. L-Valine:tRNAVal ligase (AMP-forming)
   ATP + tRNA(Val) + L-Valine → Diphosphate + AMP + L-Valyl-tRNA(Val) + H  (cytosol)
   Genes: (RPA2583 and RPA-RNA18) or (RPA2583 and RPA-RNA36) or (RPA2583 and RPA-RNA9)

Genes: RPA3487, RPA-RNA41, RPA-RNA45, RPA-RNA48, RPA-RNA57, RPA-RNA58, RPA-RNA6, RPA2854, RPA-RNA19, RPA-RNA32, RPA-RNA38, RPA-RNA7, RPA-RNA8, RPA3043, RPA-RNA30, RPA-RNA28, RPA1997, RPA-RNA31, RPA3111, RPA3104, RPA3107, RPA2905, RPA-RNA10, RPA-RNA21, RPA2906, RPA1045, RPA1047, RPA-RNA24, RPA-RNA39, RPA-RNA42, RPA1178, RPA-RNA49, RPA4377, RPA-RNA44, RPA-RNA47, RPA0287, RPA-RNA22, RPA-RNA26, RPA-RNA27, RPA-RNA3, RPA-RNA37, RPA2514, RPA-RNA15, RPA-RNA29, RPA4685, RPA2777, RPA-RNA12, RPA-RNA13, RPA-RNA14, RPA0035, RPA0037, RPA-RNA46, RPA2928, RPA-RNA11, RPA-RNA16, RPA-RNA17, RPA2845, RPA-RNA34, RPA-RNA35, RPA-RNA40, RPA-RNA43, RPA3406, RPA-RNA2, RPA-RNA20, RPA-RNA4, RPA0455, RPA-RNA25, RPA2460, RPA-RNA23, RPA2583, RPA-RNA18, RPA-RNA36, RPA-RNA9